AGORA2 Enterococcus faecium VRE 13: Glycolysis/gluconeogenesis
Organism: Enterococcus faecium VRE 13
29 reactions and 42 genes.

1. 6-phospho-beta-glucosidase, EC 3.2.1.86
   Water + Salicin 6-phosphate -> 2-(Hydroxymethyl)phenol + D-Glucose 6-phosphate  (cytosol)
   Genes: SMC_RS06130 or SMC_RS05340 or SMC_RS05325 or SMC_RS17835 or SMC_RS14715 or SMC_RS14710

2. alpha-D-Glucose 6-phosphate ketol-isomerase, EC 5.3.1.9
   D-Glucose 6-phosphate <-> beta-D-glucose 6-phosphate  (cytosol)
   Genes: SMC_RS10325

3. beta-D-Glucose 6-phosphate ketol-isomerase, EC 5.3.1.9
   beta-D-glucose 6-phosphate <-> D-Fructose 6-phosphate  (cytosol)
   Genes: SMC_RS10325

4. Phosphofructokinase, EC 2.7.1.11
   ATP + D-Fructose 6-phosphate -> ADP + D-Fructose 1,6-bisphosphate + proton  (cytosol)
   Genes: 1157474.3.1909_22.peg

5. Fructose-Bisphosphate Aldolase, EC 4.1.2.13
   D-Fructose 1,6-bisphosphate <-> Dihydroxyacetone phosphate + Glyceraldehyde 3-phosphate  (cytosol)
   Genes: 1157474.3.2242_5.peg or 1157474.3.325_5.peg

6. Triose-Phosphate Isomerase, EC 5.3.1.1
   Dihydroxyacetone phosphate <-> Glyceraldehyde 3-phosphate  (cytosol)
   Genes: 1157474.3.1778_45.peg

7. Glyceraldehyde-3-Phosphate Dehydrogenase, EC 1.2.1.12, 1.2.1.59
   Glyceraldehyde 3-phosphate + Nicotinamide adenine dinucleotide + hydrogenphosphate <-> 3-Phospho-D-glyceroyl phosphate + proton + Nicotinamide adenine dinucleotide - reduced  (cytosol)
   Genes: 1157474.3.1233_11.peg or 1157474.3.1780_11.peg

8. Phosphoglycerate Kinase, EC 2.7.2.3
   3-Phospho-D-glycerate + ATP <-> 3-Phospho-D-glyceroyl phosphate + ADP  (cytosol)
   Genes: 1157474.3.1779_30.peg

9. Fructose-Bisphosphatase, EC 3.1.3.11
   D-Fructose 1,6-bisphosphate + Water -> D-Fructose 6-phosphate + hydrogenphosphate  (cytosol)
   Genes: 1157474.3.1809_9.peg

10. Glucose-6-Phosphate Isomerase, EC 5.3.1.9
   D-Glucose 6-phosphate <-> D-Fructose 6-phosphate  (cytosol)
   Genes: 1157474.3.788_27.peg

11. phosphoglucomutase, EC 5.4.2.2
   beta D-Glucose 1-phosphate <-> beta-D-glucose 6-phosphate  (cytosol)
   Genes: SMC_RS09090 or SMC_RS03965 or SMC_RS17760 or SMC_RS05525 or SMC_RS15585

12. Phosphoglucomutase, EC 5.4.2.2, 5.4.2.5, 5.4.2.8
   D-Glucose 1-phosphate <-> D-Glucose 6-phosphate  (cytosol)
   Genes: SMC_RS14700

13. Salicin 6 phosphate glucohydrolase, EC 3.2.1.86
   Water + Salicin 6-phosphate -> 2-(Hydroxymethyl)phenol + beta-D-glucose 6-phosphate  (cytosol)
   Genes: SMC_RS05325 or SMC_RS05340 or SMC_RS17835 or SMC_RS14715 or SMC_RS14710 or SMC_RS06130

14. Arbutin 6-phosphate glucohydrolase, EC 3.2.1.86
   Arbutin 6-phosphate + Water -> D-Glucose 6-phosphate + Hydroquinone  (cytosol)
   Genes: SMC_RS05340 or SMC_RS05325 or SMC_RS14710 or SMC_RS17835 or SMC_RS14715 or SMC_RS06130

15. Arbutin 6-phosphate glucohydrolase, EC 3.2.1.86
   Arbutin 6-phosphate + Water -> beta-D-glucose 6-phosphate + Hydroquinone  (cytosol)
   Genes: SMC_RS06130 or SMC_RS05325 or SMC_RS05340 or SMC_RS14715 or SMC_RS17835 or SMC_RS14710

16. Acetyl Coenzyme A Synthetase, EC 6.2.1.1
   Acetate + ATP + Coenzyme A -> Acetyl-CoA + AMP + Diphosphate  (cytosol)

17. pyruvate dehydrogenase (dihydrolipoamide) reversible, EC 2.3.1.12
   S-Acetyldihydrolipoamide + Coenzyme A <-> Acetyl-CoA + dihydrolipoamide  (cytosol)
   Genes: SMC_RS12790

18. pyruvate dehydrogenase (dihydrolipoamide dehydrogenase), EC 1.8.1.4
   dihydrolipoamide + Nicotinamide adenine dinucleotide -> proton + lipoamide + Nicotinamide adenine dinucleotide - reduced  (cytosol)
   Genes: SMC_RS12785 or SMC_RS18365

19. alcohol dehydrogenase (ethanol), EC 1.1.1.1, 1.1.1.71
   Ethanol + Nicotinamide adenine dinucleotide <-> Acetaldehyde + proton + Nicotinamide adenine dinucleotide - reduced  (cytosol)
   Genes: SMC_RS06155 or SMC_RS04790 or SMC_RS09190

20. 6-phospho-beta-glucosidase, EC 3.2.1.86
   6-Phospho-beta-D-glucosyl-(1,4)-D-glucose + Water -> D-Glucose 6-phosphate + D-glucose  (cytosol)
   Genes: SMC_RS05340 or SMC_RS05325 or SMC_RS17835 or SMC_RS14710 or SMC_RS14715 or SMC_RS06130

21. aldose 1-epimerase (glucose), reversible, EC 5.1.3.3
   beta D-glucose <-> D-glucose  (cytosol)
   Genes: SMC_RS05675 or SMC_RS05520 or SMC_RS18470

22. Hexokinase (D-Glucose:ATP), EC 2.7.1.1, 2.7.1.2
   ATP + D-glucose -> ADP + D-Glucose 6-phosphate + proton  (cytosol)
   Genes: SMC_RS10465

23. Enolase, EC 4.2.1.11
   D-Glycerate 2-phosphate <-> Water + Phosphoenolpyruvate  (cytosol)
   Genes: 1157474.3.1777_3.peg

24. Pyruvate Kinase, EC 2.7.1.40
   ADP + proton + Phosphoenolpyruvate -> ATP + Pyruvate  (cytosol)
   Genes: 1157474.3.1908_36.peg

25. L-Lactate Dehydrogenase, EC 1.1.1.27
   L-lactate + Nicotinamide adenine dinucleotide <-> proton + Nicotinamide adenine dinucleotide - reduced + Pyruvate  (cytosol)
   Genes: SMC_RS09965 or SMC_RS12055

26. fructose-1-phosphate kinase, EC 2.7.1.56
   ATP + D-Fructose 1-phosphate -> ADP + D-Fructose 1,6-bisphosphate + proton  (cytosol)
   Genes: SMC_RS07930 and SMC_RS10915

27. ATPD-glucose 6-phosphotransferase, EC 2.7.1.1
   ATP + beta D-glucose -> ADP + beta-D-glucose 6-phosphate + proton  (cytosol)
   Genes: SMC_RS10465

28. Phosphofructokinase, EC 2.7.1.11
   ATP + D-Tagatose 6-phosphate -> ADP + proton + D-Tagatose 1,6-biphosphate  (cytosol)
   Genes: (SMC_RS07930 and SMC_RS10915) or SMC_RS15780

29. Phosphoglycerate Mutase, EC 5.4.2.1, 5.4.2.11, 5.4.2.12
   D-Glycerate 2-phosphate <-> 3-Phospho-D-glycerate  (cytosol)
   Genes: 1157474.3.2309_33.peg or 1157474.3.69_33.peg or 1157474.3.946_33.peg